Tryptophan metabolism in an organism or community that the file does not name
Subsystem of 1496.3072.PATRIC.KEGGprot.bhi (csbl/cdifficile_diet_interactions), a genome-scale metabolic model of an organism or community that the file does not name. It holds 9 reactions and 9 genes.
The model file names no subsystems; reactions are grouped by the subsystem or pathway that their identifiers have in BiGG, VMH, KEGG or MetaCyc, so a group may be only a fragment of its pathway.
The model names genes by KEGG entries, such as fbt:D770_25305. These are probably homologs, not this organism's own genes.

1. Indole Acetamide Hydrolase, EC 3.5.1.4
   Indole-3-acetamide + H2O → Indoleacetate + NH3  (cytosol)
   Genes: fbt:D770_25305 or lagg:B0E33_10030

2. Indole-3-acetaldehyde:NAD+ oxidoreductase, EC 1.2.1.3
   Indoleacetaldehyde + H2O + NAD ⇌ NADH + 2 H+ + Indoleacetate  (cytosol)
   Genes: cdc:CD196_2070

3. 3-Indoleacetonitrile aminohydrolase, EC 3.5.5.1
   3-Indoleacetonitrile + 2 H2O ⇌ NH3 + Indoleacetate  (cytosol)
   Genes: cdc:CD196_2686 or lrs:PX52LOC_04805

4. 2-Aminomuconate Aminohydrolase, EC 3.5.99.5
   o-Aminomuconate + H2O → 4-Oxalocrotonate + NH3  (cytosol)
   Genes: sufl:FIL70_14010 or mau:Micau_4936

5. 5-Hydroxyindoleacetaldehyde:NAD+ oxidoreductase, EC 1.2.1.3
   5-Hydroxyindoleacetaldehyde + H2O + NAD ⇌ 5-Hydroxyindoleacetate + NADH + 2 H+  (cytosol)
   Genes: cdc:CD196_2070

6. Arylformamidase, EC 3.5.1.9
   N-Formylkynurenine + H2O ⇌ L-Kynurenine + Formate + H+  (cytosol)
   Genes: pdc:CDIF630_02175

7. Aryl-formylamine amidohydrolase, EC 3.5.1.9
   5-Hydroxy-N-formylkynurenine + H2O ⇌ 5-Hydroxykynurenine + Formate + H+  (cytosol)
   Genes: pdc:CDIF630_02175

8. N-Formylanthranilate amidohydrolase, EC 3.5.1.9
   Formylanthranilate + H2O ⇌ Formate + H+ + Anthranilate  (cytosol)
   Genes: pdc:CDIF630_02175

9. Hydorogen-peroxide:hydrogen-peroxide oxidoreductase, EC 1.11.1.21, 1.11.1.6
   2 3-Hydroxyanthranilate + 4 O2 → 2 O2- + Cinnavalininate + 2 H2O2 + 2 H+  (cytosol)
   Genes: rsa:RSal33209_0845